Gut microbiome atlas model msp_0530: One carbon pool by folate
Organism: Dorea longicatena 2 (metagenomic species pangenome msp_0530)
17 reactions.
The model file names no subsystems; reactions are grouped by the subsystem or pathway that their identifiers have in BiGG, VMH, KEGG or MetaCyc, so a group may be only a fragment of its pathway.

1. 5,6,7,8-Tetrahydrofolate:NAD+ oxidoreductase (rxn00684), EC 1.5.1.3
   NADH + H+ + Dihydrofolate → NAD + Tetrahydrofolate  (cytosol)

2. Formate:tetrahydrofolate ligase (ADP-forming) (rxn00690), EC 3.5.4.9, 6.3.4.3
   ATP + Formate + Tetrahydrofolate → ADP + Phosphate + 10-Formyltetrahydrofolate  (cytosol)

3. 5,10-Methenyltetrahydrofolate 5-hydrolase(decyclizing) (rxn01211), EC 3.5.4.9, 6.3.4.3
   H2O + 5-10-Methenyltetrahydrofolate ⇌ H+ + 10-Formyltetrahydrofolate  (cytosol)

4. 10-Formyltetrahydrofolate:L-methionyl-tRNA N-formyltransferase (rxn06538), EC 2.1.2.9
   10-Formyltetrahydrofolate + L-Methionyl-tRNA → H+ + Tetrahydrofolate + N-Formylmethionyl-tRNA  (cytosol)

5. dihydrofolate reductase (rxn12649), EC 1.5.1.3
   2 NADP + Tetrahydrofolate → 2 NADPH + 2 H+ + Folate  (cytosol)

6. 5,6,7,8-Tetrahydrofolate:NAD+ oxidoreductase (rxn14120), EC 1.5.1.3
   2 NAD + Tetrahydrofolate ⇌ 2 NADH + 2 H+ + Folate  (cytosol)

7. 5,6,7,8-Tetrahydrofolate:NADP+ oxidoreductase (rxn00686), EC 1.5.1.3
   NADPH + H+ + Dihydrofolate → NADP + Tetrahydrofolate  (cytosol)

8. 5,10-methylenetetrahydrofolate:NADP+ oxidoreductase (rxn00907), EC 1.5.1.5
   NADP + 5-10-Methylenetetrahydrofolate ⇌ NADPH + 5-10-Methenyltetrahydrofolate  (cytosol)

9. S-Aminomethyldihydrolipoylprotein:(6S)-tetrahydrofolate (rxn01652), EC 2.1.2.10
   H2O + 5-10-Methenyltetrahydrofolate ⇌ H+ + 5-Formyltetrahydrofolate  (cytosol)

10. 5-Formyltetrahydrofolate cyclo-ligase (ADP-forming) (rxn01653), EC 6.3.3.2
   ATP + 5-Formyltetrahydrofolate → ADP + Phosphate + 5-10-Methenyltetrahydrofolate  (cytosol)

11. rxn03005, EC 2.1.2.2
   H2O + 5-10-Methenyltetrahydrofolate + GAR → 2 H+ + Tetrahydrofolate + N-Formyl-GAR  (cytosol)

12. 5-Formyltetrahydrofolate:L-glutamate N-formiminotransferase (rxn02283), EC 2.1.2.5
   L-Glutamate + 5-Formyltetrahydrofolate → H+ + Tetrahydrofolate + N-Formyl-L-glutamate  (cytosol)

13. 5-methyltetrahydrofolate:NADP+ oxidoreductase (rxn00910), EC 1.5.1.20, 1.7.99.5
   NADPH + H+ + 5-10-Methylenetetrahydrofolate → NADP + 5-Methyltetrahydrofolate  (cytosol)

14. Dihydrofolate:NAD+ oxidoreductase (rxn01601), EC 1.5.1.3
   NAD + Dihydrofolate → NADH + H+ + Folate  (cytosol)

15. Dihydrofolate:NADP+ oxidoreductase (rxn01602), EC 1.5.1.3
   NADP + Dihydrofolate → NADPH + H+ + Folate  (cytosol)

16. 5-Formiminotetrahydrofolate ammonia-lyase (cyclizing) (rxn01654), EC 4.3.1.4
   2 H+ + 5-Formiminotetrahydrofolate → NH3 + 5-10-Methenyltetrahydrofolate  (cytosol)

17. 5-methyltetrahydrofolate:NAD+ oxidoreductase (rxn04954), EC 1.5.1.20
   NADH + H+ + 5-10-Methylenetetrahydrofolate → NAD + 5-Methyltetrahydrofolate  (cytosol)